AGORA 1.03 Bacteroides sp. 20_3: Citric acid cycle
Organism: Bacteroides sp. 20_3
18 reactions and 20 genes.

1. Aconitase, EC 4.2.1.3
   Citrate <-> Isocitrate  (cytosol)
   Genes: 469591.4.peg.2681

2. aconitase (half-reaction B, Isocitrate hydro-lyase), EC 4.2.1.3
   cis-Aconitate + H2O <-> Isocitrate  (cytosol)
   Genes: 469591.4.peg.2681

3. Isocitrate Dehydrogenase (NADP)
   Isocitrate + NADP+ -> 2-Oxoglutarate + CO2 + NADPH  (cytosol)
   Genes: 469591.4.peg.2680

4. 2-oxoglutarate synthase (rev)
   CO2 + Reduced ferredoxin + Succinyl-CoA <-> 2-Oxoglutarate + CoA + Oxidized ferredoxin + H+  (cytosol)
   Genes: (469591.4.peg.2308 and 469591.4.peg.2309 and 469591.4.peg.2310 and 469591.4.peg.2313 and 469591.4.peg.2314) or (469591.4.peg.4749 and 469591.4.peg.4750)

5. aconitase (half-reaction A, Citrate hydro-lyase), EC 4.2.1.3
   Citrate <-> cis-Aconitate + H2O  (cytosol)
   Genes: 469591.4.peg.2681

6. Oxaloacetate synthase, reversible
   Citrate + CoA + H+ <-> Acetyl-CoA + H2O + Oxaloacetate  (cytosol)
   Genes: 469591.4.peg.2679

7. Malate Dehydrogenase, EC 1.1.1.299, 1.1.1.37
   (S)-malate(2-) + NAD+ <-> H+ + NADH + Oxaloacetate  (cytosol)
   Genes: 469591.4.peg.3082 or 469591.4.peg.3728

8. phosphoenolpyruvate carboxykinase
   ATP + Oxaloacetate <-> ADP + CO2 + Phosphoenolpyruvate  (cytosol)
   Genes: 469591.4.peg.4748

9. pyruvate carboxylase, EC 6.4.1.1
   ATP + Bicarbonate + pyruvate -> ADP + H+ + Oxaloacetate + phosphate  (cytosol)
   Genes: 469591.4.peg.3132 or 469591.4.peg.3515

10. succinate dehyrdogenase
   FADH2 + Ubiquinone-8 <-> FAD + Ubiquinol-8  (cytosol)
   Genes: 469591.4.peg.4877 and 469591.4.peg.4878

11. fumarate reductase
   Fumarate + Menaquinol 8 -> Menaquinone 8 + Succinate  (cytosol)
   Genes: 469591.4.peg.4877 or (469591.4.peg.4877 and 469591.4.peg.4878)

12. succinate dehydrogenase (irreversible) (menaquinone8)
   Menaquinone 8 + Succinate -> Fumarate + Menaquinol 8  (cytosol)
   Genes: 469591.4.peg.4876 and 469591.4.peg.4877 and 469591.4.peg.4878

13. fumarate reductase, EC 1.3.99.1
   2-Demethylmenaquinol 8 + Fumarate -> 2-Demethylmenaquinone 8 + Succinate  (cytosol)
   Genes: 469591.4.peg.4877 or (469591.4.peg.4877 and 469591.4.peg.4878)

14. succinate dehydrogenase, EC 1.3.5.1
   FAD + Succinate <-> FADH2 + Fumarate  (cytosol)
   Genes: 469591.4.peg.4877 and 469591.4.peg.4878

15. fumarate reductase
   Fumarate + Ubiquinol-8 -> Ubiquinone-8 + Succinate  (cytosol)

16. succinate dehydrogenase (irreversible)
   Ubiquinone-8 + Succinate -> Fumarate + Ubiquinol-8  (cytosol)
   Genes: 469591.4.peg.4877 or (469591.4.peg.4877 and 469591.4.peg.4878)

17. Fumarase, EC 4.2.1.2
   Fumarate + H2O <-> (S)-malate(2-)  (cytosol)
   Genes: 469591.4.peg.1647 or 469591.4.peg.4703

18. succinyl-CoA synthetase (ADP-forming), EC 6.2.1.5
   ATP + CoA + Succinate <-> ADP + phosphate + Succinyl-CoA  (cytosol)